S25_minglc_871_04-11-2021 (andreas-wagner-uzh/community-assembly-2022): Valine, leucine and isoleucine biosynthesis
Organism: an organism or community that the file does not name
3 reactions.
The model file names no subsystems; reactions are grouped by the subsystem or pathway that their identifiers have in BiGG, VMH, KEGG or MetaCyc, so a group may be only a fragment of its pathway.

1. rxn02751
   H2O + Citraconate -> D-erythro-3-Methylmalate  (cytosol)

2. (R)-2,3-Dihydroxy-3-methylbutanoate:NADP+ oxidoreductase
   NADP + 23dhmb <-> NADPH + H+ + 2-Oxo-3-hydroxyisovalerate  (cytosol)

3. rxn05109
   H2O + Pyruvate + Acetyl-CoA -> CoA + D-Citramalate  (cytosol)